Pathway: Sulfur cycle - Gemmata massiliana
KEGG pathway gms01320
Organism: Gemmata massiliana (Prokaryotes > Bacteria > Planctomycetota > Gemmata)
Projected from a reference pathway through KEGG orthologs, so not all of it need apply to this organism.
Class: Pathway map

[Assimilatory sulfate reduction, sulfate => H2S (module M00176, complete in this genome)]
1) Sulfate => Adenylyl sulfate. ATP + Sulfate <=> Diphosphate + Adenylyl sulfate (R00529, EC 2.7.7.4). Catalysed by bifunctional enzyme CysN/CysC: SOIL9_42720; sulfate adenylyltransferase subunit 2: SOIL9_42740.
2) Adenylyl sulfate => 3'-Phosphoadenylyl sulfate. ATP + Adenylyl sulfate <=> ADP + 3'-Phosphoadenylyl sulfate (R00509, EC 2.7.1.25). Catalysed by adenylylsulfate kinase: SOIL9_07280; bifunctional enzyme CysN/CysC: SOIL9_42720.
3) 3'-Phosphoadenylyl sulfate => Sulfite. Thioredoxin + 3'-Phosphoadenylyl sulfate <=> Thioredoxin disulfide + Sulfite + Adenosine 3',5'-bisphosphate (R02021, EC 1.8.4.8). Catalysed by phosphoadenosine phosphosulfate reductase: SOIL9_62470.
4) Sulfite => Hydrogen sulfide. Hydrogen sulfide + 6 Oxidized ferredoxin + 3 H2O <=> Sulfite + 6 Reduced ferredoxin + 6 H+ (R00859, EC 1.8.7.1). Catalysed by sulfite reductase (ferredoxin): SOIL9_62710.

[Further reactions]
  Hydrogen sulfide => L-Cysteine. O-Acetyl-L-serine + Hydrogen sulfide <=> L-Cysteine + Acetate (R00897, EC 2.5.1.47). Catalysed by cysteine synthase: SOIL9_40400, SOIL9_70840, SOIL9_74610.

[Modules complete in this genome]
  Cysteine biosynthesis, serine => cysteine (M00021)
  Assimilatory sulfate reduction, sulfate => H2S (M00176)
